One subsystem of HOT1A3_Union_nogap_model_SEED_model (wosnat/HOT1A3-model), a genome-scale metabolic model of an organism or community that the file does not name: 4 reactions and 7 genes.
The model file names no subsystems; reactions are grouped by the subsystem or pathway that their identifiers have in BiGG, VMH, KEGG or MetaCyc, so a group may be only a fragment of its pathway.

- ATP + Selenate → PPi + H+ + Adenylylselenate in the cytosol_0. ATP selenate adenylyltransferase (EC 2.7.7.4), encoded by ACZ81_RS06080 or ACZ81_RS06095.
- S-Adenosyl-L-methionine + Selenocysteine ⇌ S-Adenosyl-homocysteine + H+ + Se-Methylselenocysteine in the cytosol_0. S-Adenosyl-L-methionine:thiol S-methyltransferase (EC 2.1.1.-, 2.1.1.280, 2.1.1.9), encoded by ACZ81_RS13490 or ACZ81_RS08365.
- H2O + Selenomethionine ⇌ NH3 + 2-Oxobutyrate + Methaneselenol in the cytosol_0. Selenomethionine methanethiol-lyase (deaminating) (EC 4.4.1.1, 4.4.1.11), encoded by ACZ81_RS11050.
- H2O + Selenocystathionine ⇌ NH3 + Pyruvate + Selenohomocysteine in the cytosol_0. Selenocystathionine L-homocysteine-lyase (deaminating) (EC 4.4.1.8), encoded by ACZ81_RS10510 or ACZ81_RS15535.

Genes: ACZ81_RS06080, ACZ81_RS06095, ACZ81_RS13490, ACZ81_RS08365, ACZ81_RS11050, ACZ81_RS10510, ACZ81_RS15535

Subsystem: Selenocompound metabolism